Cardiolipin Biosynthesis CL(12:0/16:0/20:1(13Z)/24:1(9Z)) (PW007280)

Organism: Saccharomyces cerevisiae S288C
Source: YMDB

Proteins:
Probable 1-acyl-sn-glycerol-3-phosphate acyltransferase (SLC1, YDL052C, P33333); Glycerol-3-phosphate O-acyltransferase 1 (GPT1, YBL011W, P32784); Glycerol-3-phosphate O-acyltransferase 2 (GPT2, YKR067W, P36148); Lysophospholipid acyltransferase (ALE1, YOR175C, Q08548); CDP-diacylglycerol--glycerol-3-phosphate 3-phosphatidyltransferase (PGS1, YCL004W, P25578); Phosphatidate cytidylyltransferase (CDS1, YBR029C, P38221); Cardiolipin synthase (CRD1, YDL142C, Q07560); Lipase 5 (TGL5, YOR081C, Q12043); Lipase 4 (TGL4, YKR089C, P36165); Phosphatidylglycerophosphatase GEP4, mitochondrial (GEP4, YHR100C, P38812); Taz1p (N1NWI7); Cld1p (N1P9W4); Mitochondrial distribution and morphology protein 35 (MDM35, YKL053C-A, O60200); Mitochondrial distribution and morphology protein 10 (MDM10, YAL010C, P18409); Maintenance of mitochondrial morphology protein 1 (MMM1, YLL006W, P41800); Mitochondrial distribution and morphology protein 34 (MDM34, YGL219C, P53083); Phosphatidate cytidylyltransferase, mitochondrial (TAM41, YGR046W, P53230); Protein UPS1, mitochondrial (UPS1, YLR193C, Q05776); Lysophosphatidic acid:oleoyl-CoA acyltransferase 1 (LOA1, YPR139C, Q06508); Mitochondrial distribution and morphology protein 12 (MDM12, YOL009C, Q92328)

Metabolites:
Coenzyme A; Glycerol 3-phosphate; Pyrophosphate; LPA(16:0/0:0); Cytidine triphosphate; Palmityl-CoA; Dihydroxyacetone phosphate; Cytidine monophosphate; NADPH; NADP; hexadec-2-enoyl-CoA; palmitoyl-CoA; hydron; water; phosphate; PA(12:0/16:0); PA(16:0/16:1(9Z)); CL(12:0/16:0/20:1(13Z)/24:1(9Z)); 1-MLCL(0:0/16:0/16:0/16:0); 2-MLCL(16:0/16:0/16:0/0:0); CDP-DG(12:0/16:0); CDP-DG(20:1(13Z)/24:1(9Z)); PGP(16:0/16:0); PG(16:0/16:0); Glycerone phosphate

Reactions of these enzymes among the pathway's metabolites:
1. PA(12:0/16:0) + Hydrogen Ion + Cytidine triphosphate => Pyrophosphate + CDP-DG(12:0/16:0); enzyme: Phosphatidate cytidylyltransferase (CDS1), Phosphatidate cytidylyltransferase, mitochondrial (TAM41)
2. CDP-DG(12:0/16:0) + Glycerol 3-phosphate => PGP(16:0/16:0) + Hydrogen Ion + Cytidine monophosphate; enzyme: CDP-diacylglycerol--glycerol-3-phosphate 3-phosphatidyltransferase (PGS1)
3. PGP(16:0/16:0) + water => phosphate + PG(16:0/16:0); enzyme: Phosphatidylglycerophosphatase GEP4, mitochondrial (GEP4)
4. PG(16:0/16:0) + CDP-DG(20:1(13Z)/24:1(9Z)) => Cytidine monophosphate + Hydrogen Ion + CL(12:0/16:0/20:1(13Z)/24:1(9Z)); enzyme: Cardiolipin synthase (CRD1)
5. CL(12:0/16:0/20:1(13Z)/24:1(9Z)) => 1-MLCL(0:0/16:0/16:0/16:0); enzyme: Cld1p (N1P9W4)
6. 2-MLCL(16:0/16:0/16:0/0:0) => CL(12:0/16:0/20:1(13Z)/24:1(9Z)); enzyme: Taz1p (N1NWI7)